# Xylene degradation - Bacillus anthracis Sterne
KEGG pathway bat00622
Organism: Bacillus anthracis Sterne (Prokaryotes > Bacteria > Bacilli > Bacillus)
Derived from the reference map by orthology, which does not show that the pathway is active here.
Class: Metabolism > Xenobiotics biodegradation and metabolism

Reactions
* 4-Methylcatechol => 2-Hydroxy-5-methyl-cis,cis-muconic semialdehyde. 4-Methylcatechol + Oxygen <=> 2-Hydroxy-5-methyl-cis,cis-muconic semialdehyde (R05295, EC 1.13.11.2). Catalysed by catechol 2,3-dioxygenase: BAS3326, BAS4255, glyoxase (BAS4256).
* 2-Hydroxy-5-methyl-cis,cis-muconate <=> 2-Oxo-5-methyl-cis-muconate (R05389, EC 5.3.2.6). Catalysed by 4-oxalocrotonate tautomerase: BAS5226.
* 2,3-Dihydroxytoluene => 2-Hydroxy-6-keto-2,4-heptadienoate. 2,3-Dihydroxytoluene + Oxygen <=> 2-Hydroxy-6-keto-2,4-heptadienoate (R04089, EC 1.13.11.2). Catalysed by catechol 2,3-dioxygenase: BAS3326, BAS4255, glyoxase.
